One subsystem of AGORA 1.03 Megamonas hypermegale ART12/1, a genome-scale metabolic model of Megamonas hypermegale ART12/1: 5 reactions and 7 genes.

1. Coproporphyrinogen Oxidase (O2 Required), EC 1.3.3.3
   Coproporphyrinogen III + 2 H+ + O2 => 2 CO2 + 2 H2O + Protoporphyrinogen IX  (cytosol)
   Genes: 657316.3.peg.628

2. glutamate-1-semialdehyde aminotransferase, EC 5.4.3.8
   L-Glutamate 1-semialdehyde <=> 5-Amino-4-oxopentanoate  (cytosol)
   Genes: 657316.3.peg.1528

3. Porphobilinogen Synthase, EC 4.2.1.24
   2 5-Amino-4-oxopentanoate => 2 H2O + H+ + Porphobilinogen  (cytosol)
   Genes: 657316.3.peg.643

4. Hydroxymethylbilane Synthase, EC 2.5.1.61, 4.3.1.8
   H2O + 4 Porphobilinogen => Hydroxymethylbilane + 4 Ammonium  (cytosol)
   Genes: 657316.3.peg.647

5. Uroporphyrinogen-Iii Synthase, EC 4.2.1.75
   Hydroxymethylbilane => H2O + Uroporphyrinogen III  (cytosol)
   Genes: 657316.3.peg.644 and 657316.3.peg.645 and 657316.3.peg.646

Subsystem: Heme synthesis